Cardiolipin Biosynthesis CL(20:2(11Z,14Z)/18:0/16:0/14:0) (PW239911)

Organism: Homo sapiens
Category: Metabolic

Summary
Cardiolipin (CL) is an important component of the inner mitochondrial membrane where it constitutes about 20% of the total lipid composition. It is essential for the optimal function of numerous enzymes that are involved in mitochondrial energy metabolism (Wikipedia). Cardiolipin biosynthesis occurs mainly in the mitochondria, but there also exists an alternative synthesis route for CDP-diacylglycerol that takes place in the endoplasmic reticulum. This second route may supplement this pathway. All membrane-localized enzymes are coloured dark green in the image. First, dihydroxyacetone phosphate (or glycerone phosphate) from glycolysis is used by the cytosolic enzyme glycerol-3-phosphate dehydrogenase [NAD(+)] to synthesize sn-glycerol 3-phosphate. Second, the mitochondrial outer membrane enzyme glycerol-3-phosphate acyltransferase esterifies an acyl-group to the sn-1 position of sn-glycerol 3-phosphate to form 1-acyl-sn-glycerol 3-phosphate (lysophosphatidic acid or LPA). Third, the enzyme 1-acyl-sn-glycerol-3-phosphate acyltransferase converts LPA into phosphatidic acid (PA or 1,2-diacyl-sn-glycerol 3-phosphate) by esterifying an acyl-group to the sn-2 position of the glycerol backbone. PA is then transferred to the inner mitochondrial membrane to continue cardiolipin synthesis. Fourth, magnesium-dependent phosphatidate cytidylyltransferase catalyzes the conversion of PA into CDP-diacylglycerol. Fifth, CDP-diacylglycerol--glycerol-3-phosphate 3-phosphatidyltransferase synthesizes phosphatidylglycerophosphate (PGP). Sixth, phosphatidylglycerophosphatase and protein-tyrosine phosphatase dephosphorylates PGP to form phosphatidylglycerol (PG). Last, cardiolipin synthase catalyzes the synthesis of cardiolipin by transferring a phosphatidyl group from a second CDP-diacylglycerol to PG. It requires a divalent metal cation cofactor.

Reactions among these elements
1. Dihydroxyacetone phosphate + NADH => Glycerol 3-phosphate + NAD; catalyst: Glycerol-3-phosphate dehydrogenase [NAD(+)], cytoplasmic (GPD1)
2. Eicosadienoyl-CoA + Glycerol 3-phosphate => Coenzyme A + LysoPA(20:2(11Z,14Z)/0:0); catalyst: Glycerol-3-phosphate acyltransferase (GPAM)

Proteins
Glycerol-3-phosphate dehydrogenase [NAD(+)], cytoplasmic (GPD1, P21695); 1-Acyl-sn-glycerol-3-phosphate acyltransferase epsilon (AGPAT5, Q9NUQ2); Phosphatidate cytidylyltransferase 2 (CDS2, O95674); CDP-diacylglycerol--glycerol-3-phosphate 3-phosphatidyltransferase, mitochondrial (PGS1, Q32NB8); Phosphatidylglycerophosphatase and protein-tyrosine phosphatase 1 (PTPMT1, Q8WUK0); Cardiolipin synthase (CRLS1, Q9UJA2); Glycerol-3-phosphate acyltransferase

Genes in the diagram
GPAM

Metabolites
CDP-DG(16:0/14:0); Coenzyme A; Cytidine monophosphate; Cytidine triphosphate; Dihydroxyacetone phosphate; Eicosadienoyl-CoA; Glycerol 3-phosphate; Hydrogen Ion; LysoPA(20:2(11Z,14Z)/0:0); NAD; NADH; PA(20:2(11Z,14Z)/18:0); PG(16:0/16:0); Phosphate; Pyrophosphate; Stearoyl-CoA; Water

References
PMID 16678169, PMID 21173190, PMID 22409430, PMID 16460752